Cardiolipin Biosynthesis CL(18:1(9Z)/18:2(9Z,12Z)/18:1(9Z)/18:2(9Z,11Z)) (SMP0214829)

Organism: Homo sapiens
Category: Metabolite Pathway / Metabolic

Summary:
Cardiolipin (CL) is an important component of the inner mitochondrial membrane where it constitutes about 20% of the total lipid composition. It is essential for the optimal function of numerous enzymes that are involved in mitochondrial energy metabolism (Wikipedia). Cardiolipin biosynthesis occurs mainly in the mitochondria, but there also exists an alternative synthesis route for CDP-diacylglycerol that takes place in the endoplasmic reticulum. This second route may supplement this pathway. All membrane-localized enzymes are coloured dark green in the image. First, dihydroxyacetone phosphate (or glycerone phosphate) from glycolysis is used by the cytosolic enzyme glycerol-3-phosphate dehydrogenase [NAD(+)] to synthesize sn-glycerol 3-phosphate. Second, the mitochondrial outer membrane enzyme glycerol-3-phosphate acyltransferase esterifies an acyl-group to the sn-1 position of sn-glycerol 3-phosphate to form 1-acyl-sn-glycerol 3-phosphate (lysophosphatidic acid or LPA). Third, the enzyme 1-acyl-sn-glycerol-3-phosphate acyltransferase converts LPA into phosphatidic acid (PA or 1,2-diacyl-sn-glycerol 3-phosphate) by esterifying an acyl-group to the sn-2 position of the glycerol backbone. PA is then transferred to the inner mitochondrial membrane to continue cardiolipin synthesis. Fourth, magnesium-dependent phosphatidate cytidylyltransferase catalyzes the conversion of PA into CDP-diacylglycerol. Fifth, CDP-diacylglycerol--glycerol-3-phosphate 3-phosphatidyltransferase synthesizes phosphatidylglycerophosphate (PGP). Sixth, phosphatidylglycerophosphatase and protein-tyrosine phosphatase dephosphorylates PGP to form phosphatidylglycerol (PG). Last, cardiolipin synthase catalyzes the synthesis of cardiolipin by transferring a phosphatidyl group from a second CDP-diacylglycerol to PG. It requires a divalent metal cation cofactor.

References:
PMID 16678169, PMID 21173190, PMID 22409430, PMID 16460752, PMID 24549054, PMID 7772607, PMID 14702039, PMID 17974005